CoA synthesis in Enterococcus faecalis ATCC 4200
Subsystem of AGORA2 Enterococcus faecalis ATCC 4200, a genome-scale metabolic model of Enterococcus faecalis ATCC 4200, version 2.01. It holds 12 reactions and 15 genes.

- apoprotein + CoA => acyl carrier protein + H+ + adenosine 3,5-bismonophosphate(4-) in the cytosol. acyl-carrier protein synthase (EC 2.7.8.7), encoded by EFDG_RS11065 or (WP_002363418.1 or EFDG_RS12185).
- ATP + pantetheine <=> ADP + H+ + Pantetheine 4-phosphate in the cytosol. ATP:Pantothenate 4-Phosphotransferase (EC 2.7.1.33), encoded by 565642.4.1734_7.peg.
- ATP + H+ + Pantetheine 4-phosphate => Dephospho-CoA + Diphosphate in the cytosol. Phosphopantetheine Adenylyltransferase (Ec 2.7.7.3), encoded by 565642.4.328_15.peg.
- ATP + Dephospho-CoA => ADP + CoA + H+ in the cytosol. Dephospho Coenzyme A Kinase (EC 2.7.1.24), encoded by 565642.4.922_12.peg.
- 2-Dehydropantoate <=> 3-methyl-2-oxobutanoate + formaldehyde in the cytosol. 2 dehydropantoate formaldehyde lyase 3 methyl 2 oxobutanoate forming, encoded by EFDG_RS18830.
- 3-methyl-2-oxobutanoate + H2O + 5,10-Methylenetetrahydrofolate => 2-Dehydropantoate + 5,6,7,8-Tetrahydrofolate in the cytosol. 3-methyl-2-oxobutanoate hydroxymethyltransferase (EC 2.1.2.11), encoded by 565642.4.2264.peg.
- 2-Dehydropantoate + H+ + NADPH => NADP+ + (R)-Pantoate in the cytosol. 2-dehydropantoate 2-reductase (EC 1.1.1.169), encoded by 565642.4.1230.peg or 565642.4.2079.peg or 565642.4.334.peg.
- beta-alanine + ATP + (R)-Pantoate => AMP + H+ + (R)-Pantothenate + Diphosphate in the cytosol. pantothenate synthase (EC 6.3.2.1), encoded by 565642.4.2263.peg.
- ATP + (R)-Pantothenate => D-4-Phosphopantothenate + ADP + H+ in the cytosol. Pantothenate Kinase (EC 2.7.1.33), encoded by 565642.4.1734_7.peg.
- D-4-Phosphopantothenate + ATP + L-cysteine => N-((R)-4-Phosphopantothenoyl)-L-cysteine + AMP + H+ + Diphosphate in the cytosol. Phosphopantothenate-Cysteine Ligase (EC 6.3.2.-, 6.3.2.5), encoded by EFDG_RS06695.
- N-((R)-4-Phosphopantothenoyl)-L-cysteine + H+ => CO2 + Pantetheine 4-phosphate in the cytosol. Phosphopantothenoylcysteine Decarboxylase (EC 4.1.1.36), encoded by 565642.4.169.peg.
- D-4-Phosphopantothenate + CTP + L-cysteine => N-((R)-4-Phosphopantothenoyl)-L-cysteine + CMP + H+ + Diphosphate in the cytosol. (R)-4-Phosphopantothenate:L-Cysteine Ligase Ec:6.3.2.5, encoded by 565642.4.170.peg.